One subsystem of Path2Models BMID000000141406, a genome-scale metabolic model of Wolbachia pipientis wMel: 94 reactions and 557 genes (part 1 of 2).
The model assigns no subsystems; reactions are grouped by the KEGG pathway of their KEGG reaction, so a group may be only a fragment of its pathway. Arrows are two-way because the pipeline did not curate directions.

reaction | equation | compartment | EC | gene rule | PMID
ATP:D-ribose-5-phosphate diphosphotransferase | H(+) + AMP + 5-phosphoribosyl diphosphate <-> ATP + D-ribose 5-phosphate | intracellular | 2.7.6.1 | WD0036 or MetaCyc_FBGN0039790_MONOMER or MetaCyc_FBGN0036030_MONOMER | -
D-Ribose 1,5-phosphomutase | alpha-D-ribose 1-phosphate(2-) <-> D-ribose 5-phosphate | intracellular | 5.4.2.2, 5.4.2.7 | - | -
AMP phosphoribohydrolase | adenine + D-ribose 5-phosphate <-> AMP + H2O | intracellular | 3.2.2.4 | - | -
5-phosphoribosylamine:diphosphate phospho-alpha-D-ribosyltransferase (glutamate-amidating) | H2O + L-glutamine zwitterion + 5-phosphoribosyl diphosphate <-> diphosphate(3-) + 5-phosphonato-D-ribosylaminium(1-) + L-glutamate | intracellular | 2.4.2.14 | WD1109 or MetaCyc_FBGN0004901_MONOMER or MetaCyc_FBGN0041194_MONOMER | -
Xanthosine-5'-phosphate:L-glutamine amido-ligase (AMP-forming) | H2O + 5'-xanthylate(2-) + ATP + L-glutamine zwitterion <-> 2 H(+) + diphosphate(3-) + GMP(3-) + AMP + L-glutamate | intracellular | 6.3.4.1, 6.3.5.2 | WD0195 or MetaCyc_FBGN0000239_MONOMER | -
5'-Phosphoribosylformylglycinamide:L-glutamine amido-ligase (ADP-forming) | H2O + ATP + L-glutamine zwitterion + N(2)-formyl-N(1)-(5-phospho-D-ribosyl)glycinamide(2-) <-> H(+) + 2-(Formamido)-N1-(5-prime-phosphoribosyl)acetamidine + ADP + L-glutamate + phosphate | intracellular | 6.3.5.3 | WD0913 or WD1018 or MetaCyc_FBGN0000052_MONOMER | -
2-(Formamido)-N1-(5-phosphoribosyl)acetamidine cyclo-ligase (ADP-forming) | H(+) + ATP + 2-(Formamido)-N1-(5-prime-phosphoribosyl)acetamidine <-> H(+) + 5-amino-1-(5-phosphonato-D-ribosyl)imidazol-3-ium + ADP + phosphate | intracellular | 6.3.3.1 | WD1024 or MetaCyc_FBGN0000053_MONOMER | -
5-amino-1-(5-phospho-D-ribosyl)imidazole:carbon-dioxide ligase (ADP-forming) | 2 H(+) + 5-carboxylatoamino-1-(5-O-phosphonato-D-ribosyl)imidazole(3-) + ADP + phosphate <-> ATP + 5-amino-1-(5-phosphonato-D-ribosyl)imidazol-3-ium + bicarbonate | intracellular | 6.3.4.18 | WD1142 | -
1-(5-phospho-D-ribosyl)-5-amino-4-imidazolecarboxylate carboxy-lyase | 2 H(+) + 5-amino-1-(5-phosphonato-D-ribosyl)imidazole-4-carboxylate <-> CO(2) + 5-amino-1-(5-phosphonato-D-ribosyl)imidazol-3-ium | intracellular | 4.1.1.21 | MetaCyc_FBGN0020513_MONOMER or MetaCyc_FBGN0032437_MONOMER | -
R04857 | H(+) + H(+) + H2O + 4-ureido-5-imidazole carboxylate <-> CO(2) + NH4(+) + 5-Amino-4-imidazole carboxylate | intracellular | 3.5.3.- | - | -
R04732 | H(+) + CO(2) + 4-aminoimidazole <-> H(+) + 5-Amino-4-imidazole carboxylate | intracellular | 4.1.1.- | - | -
allantoate amidinohydrolase (decarboxylating) | 2 H(+) + H2O + allantoate <-> CO(2) + NH4(+) + (S)-2-ureidoglycine | intracellular | 3.5.3.9 | - | -
Ureidoglycine aminohydrolase | H2O + (S)-2-ureidoglycine <-> NH4(+) + (-)-ureidoglycolate | intracellular | 3.5.3.-, 3.5.3.9 | - | -
Xanthosine-5'-phosphate:ammonia ligase (AMP-forming) | 2 H(+) + diphosphate(3-) + GMP(3-) + AMP <-> NH4(+) + 5'-xanthylate(2-) + ATP | intracellular | 6.3.4.1, 6.3.5.2 | WD0195 or MetaCyc_FBGN0000239_MONOMER | -
Adenosine aminohydrolase | H(+) + H2O + adenosine <-> NH4(+) + inosine | intracellular | 3.5.4.4 | MetaCyc_FBGN0043025_MONOMER or MetaCyc_FBGN0037661_MONOMER or MetaCyc_FBGN0038172_MONOMER or MetaCyc_FBGN0038173_MONOMER or MetaCyc_FBGN0036751_MONOMER or MetaCyc_FBGN0036752_MONOMER or MetaCyc_FBGN0033952_MONOMER | -
Inosine 5'-monophosphate phosphohydrolase | inosine + phosphate <-> IMP(2-) + H2O | intracellular | 3.1.3.1, 3.1.3.31, 3.1.3.5 | WD1077 or MetaCyc_FBGN0052549_MONOMER or MetaCyc_FBGN0033538_MONOMER | -
IMP:L-aspartate ligase (GDP-forming) | H(+) + IMP(2-) + L-aspartate(1-) + GTP <-> 2 H(+) + GDP(2-) + N(6)-(1,2-dicarboxylatoethyl)-AMP(4-) + phosphate | intracellular | 6.3.4.4 | WD0337 or MetaCyc_FBGN0027493_MONOMER | -
N6-(1,2-dicarboxyethyl)AMP AMP-lyase (fumarate-forming) | AMP + fumarate(2-) <-> N(6)-(1,2-dicarboxylatoethyl)-AMP(4-) | intracellular | 4.3.2.2 | WD0786 or MetaCyc_FBGN0038467_MONOMER | -
2'-Deoxyguanosine 5'-diphosphate:oxidized-thioredoxin 2'-oxidoreductase | thioredoxin + GDP(2-) <-> thioredoxin disulfide + H2O + dGDP | intracellular | 1.17.4.1 | WD0197 or WD0212 or MetaCyc_FBGN0011704_MONOMER or MetaCyc_FBGN0011703_MONOMER | -
ATP:dGMP phosphotransferase | dGDP + ADP <-> ATP + dGMP(2-) | intracellular | 2.7.4.12, 2.7.4.8 | WD0439 or MetaCyc_FBGN0001624_MONOMER or MetaCyc_FBGN0013759_MONOMER | -
2'-Deoxyguanosine 5'-monophosphate phosphohydrolase | H2O + dGMP(2-) <-> 2'-deoxyguanosine + phosphate | intracellular | 3.1.3.2, 3.1.3.31, 3.1.3.5, 3.1.3.6, 3.6.1.11 | WD1077 | -
dGTP triphosphohydrolase | H2O + dGTP(3-) <-> H(+) + triphosphate(4-) + 2'-deoxyguanosine | intracellular | 3.1.5.1 | WD0709 | -
ATP:deoxyguanosine 5'-phosphotransferase | H(+) + dGMP(2-) + ADP <-> ATP + 2'-deoxyguanosine | intracellular | 2.7.1.113, 2.7.1.74 | WD1077 | -
Deoxyguanosine:orthophosphate ribosyltransferase | guanine + 2-deoxy-alpha-D-ribose 1-phosphate(2-) <-> 2'-deoxyguanosine + phosphate | intracellular | 2.4.2.1, 2.4.2.4 | - | -
ATP:dGDP phosphotransferase | H(+) + ATP + dGDP <-> dGTP(3-) + ADP | intracellular | 2.7.4.6 | WD1183 or MetaCyc_FBGN0030573_MONOMER or MetaCyc_FBGN0000150_MONOMER or MetaCyc_FBGN0028997_MONOMER or MetaCyc_FBGN0039809_MONOMER | -
Deoxyguanosine 5'-triphosphate:DNA deoxynucleotidyltransferase (DNA-directed) | diphosphate(3-) + DNA <-> dGTP(3-) + DNA | intracellular | 2.7.7.7 | WD0108 or WD0364 or WD0780 or WD0819 or WD1003 or WD1060 or WD1067 | -
dGTP:pyruvate 2-O-phosphotransferase | pyruvate + dGTP(3-) <-> H(+) + dGDP + phosphoenolpyruvate | intracellular | 2.7.1.40 | WD1183 | -
ATP:pyruvate 2-O-phosphotransferase | pyruvate + ATP <-> H(+) + ADP + phosphoenolpyruvate | intracellular | 2.7.1.40 | WD1183 or MetaCyc_FBGN0003178_MONOMER or MetaCyc_FBGN0038182_MONOMER or MetaCyc_FBGN0038258_MONOMER or MetaCyc_FBGN0038952_MONOMER or MetaCyc_FBGN0036723_MONOMER or MetaCyc_FBGN0037115_MONOMER or MetaCyc_FBGN0031462_MONOMER | -
dATP:pyruvate 2-O-phosphotransferase | pyruvate + dATP <-> H(+) + dADP + phosphoenolpyruvate | intracellular | 2.7.1.40 | WD1183 | -
ATP:dADP phosphotransferase | ATP + dADP <-> dATP + ADP | intracellular | 2.7.4.6 | WD1183 or MetaCyc_FBGN0030573_MONOMER or MetaCyc_FBGN0000150_MONOMER or MetaCyc_FBGN0028997_MONOMER or MetaCyc_FBGN0039809_MONOMER | -
Deoxyadenosine 5'-triphosphate:DNA deoxynucleotidyltransferase (DNA-directed) | diphosphate(3-) + DNA <-> dATP + DNA | intracellular | 2.7.7.7 | WD0108 or WD0364 or WD0780 or WD0819 or WD1003 or WD1060 or WD1067 | -
2'-Deoxyadenosine 5'-diphosphate:oxidized-thioredoxin 2'-oxidoreductase | thioredoxin + ADP <-> thioredoxin disulfide + H2O + dADP | intracellular | 1.17.4.1 | WD0197 or WD0212 or MetaCyc_FBGN0011704_MONOMER or MetaCyc_FBGN0011703_MONOMER | -
ATP:dAMP phosphotransferase | dADP + ADP <-> ATP + dAMP | intracellular | 2.7.4.11, 2.7.4.3 | WD0661 | -
2'-Deoxyadenosine 5'-monophosphate phosphohydrolase | H2O + dAMP <-> 2'-deoxyadenosine + phosphate | intracellular | 3.1.3.5 | WD1077 | -
ATP:deoxyadenosine 5'-phosphotransferase | H(+) + dAMP + ADP <-> ATP + 2'-deoxyadenosine | intracellular | 2.7.1.74, 2.7.1.76 | WD1077 | -
Deoxyadenosine aminohydrolase | H(+) + H2O + 2'-deoxyadenosine <-> NH4(+) + 2'-deoxyinosine | intracellular | 3.5.4.17, 3.5.4.4 | MetaCyc_FBGN0036751_MONOMER or MetaCyc_FBGN0037661_MONOMER | -
Deoxyinosine:orthophosphate ribosyltransferase | hypoxanthine + 2-deoxy-alpha-D-ribose 1-phosphate(2-) <-> phosphate + 2'-deoxyinosine | intracellular | 2.4.2.1, 2.4.2.4 | - | -
AMP aminohydrolase | H(+) + AMP + H2O <-> IMP(2-) + NH4(+) | intracellular | 3.5.4.17, 3.5.4.6 | MetaCyc_FBGN0052626_MONOMER | -
IMP:NAD+ oxidoreductase | H(+) + NADH(2-) + 5'-xanthylate(2-) <-> IMP(2-) + H2O + NAD(+) | intracellular | 1.1.1.205 | WD0089 or MetaCyc_FBGN0003204_MONOMER | -
IMP 1,2-hydrolase (decyclizing) | IMP(2-) + H2O <-> 5-formamido-1-(5-phospho-D-ribosyl)imidazole-4-carboxamide(2-) | intracellular | 2.1.2.3, 3.5.4.10 | WD0867 or MetaCyc_FBGN0039241_MONOMER | -
10-Formyltetrahydrofolate:5'-phosphoribosyl-5-amino-4-imidazolecarboxamide formyltransferase | 10-formyltetrahydrofolate(2-) + 5-amino-1-(5-phospho-D-ribosyl)imidazole-4-carboxamide(2-) <-> 5-formamido-1-(5-phospho-D-ribosyl)imidazole-4-carboxamide(2-) + (6S)-5,6,7,8-tetrahydrofolate | intracellular | 2.1.2.3 | WD0867 or WD0763 or MetaCyc_FBGN0039241_MONOMER | -
5-formaminoimidazole-4-carboxamide-1-beta-D-ribofuranosyl 5'-monophosphate synthetase | ATP + 5-amino-1-(5-phospho-D-ribosyl)imidazole-4-carboxamide(2-) + formate <-> 5-formamido-1-(5-phospho-D-ribosyl)imidazole-4-carboxamide(2-) + ADP + phosphate | intracellular | 6.3.4.- | WD0867 | -
10-Formyltetrahydrofolate:5'-phosphoribosylglycinamide formyltransferase | H(+) + N(2)-formyl-N(1)-(5-phospho-D-ribosyl)glycinamide(2-) + (6S)-5,6,7,8-tetrahydrofolate <-> 10-formyltetrahydrofolate(2-) + N(1)-(5-phospho-D-ribosyl)glycinamide(1-) | intracellular | 2.1.2.2 | WD0763 or WD0867 or MetaCyc_FBGN0000053_MONOMER | -
5-Phospho-D-ribosylamine:glycine ligase (ADP-forming) | H(+) + N(1)-(5-phospho-D-ribosyl)glycinamide(1-) + ADP + phosphate <-> glycine + ATP + 5-phosphonato-D-ribosylaminium(1-) | intracellular | 6.3.4.13 | WD0029 or MetaCyc_FBGN0000053_MONOMER | -
5-Formiminotetrahydrofolate:glycine N-formiminotransferase | glycine + 5-formimidoyltetrahydrofolate(2-) <-> N-formimidoylglycine zwitterion + (6S)-5,6,7,8-tetrahydrofolate | intracellular | 2.1.2.4 | - | -
IMP:diphosphate phospho-D-ribosyltransferase | hypoxanthine + 5-phosphoribosyl diphosphate <-> diphosphate(3-) + IMP(2-) | intracellular | 2.4.2.8 | - | -
ATP:inosine 5'-phosphotransferase | H(+) + IMP(2-) + ADP <-> ATP + inosine | intracellular | 2.7.1.73 | - | -
inosine:phosphate alpha-D-ribosyltransferase | hypoxanthine + alpha-D-ribose 1-phosphate(2-) <-> inosine + phosphate | intracellular | 2.4.2.1, 2.4.2.15, 2.4.2.44 | - | -
ATP:polynucleotide adenylyltransferase | ATP + A 3'-phosphopolynucleotide <-> diphosphate(3-) + A 3'-phosphopolynucleotide | intracellular | 2.7.7.19, 2.7.7.48, 2.7.7.6 | WD0024 or WD0658 or WD1303 | -
polyribonucleotide:phosphate adenylyltransferase | A 3'-phosphopolynucleotide + phosphate <-> A 3'-phosphopolynucleotide + ADP | intracellular | 2.7.7.8 | WD0906 | -
polyribonucleotide:phosphate guanylyltransferase | A 3'-phosphopolynucleotide + phosphate <-> GDP(2-) + A 3'-phosphopolynucleotide | intracellular | 2.7.7.8 | WD0906 | -
GTP:RNA guanylyltransferase (DNA-directed) | A 3'-phosphopolynucleotide + GTP <-> diphosphate(3-) + A 3'-phosphopolynucleotide | intracellular | 2.7.7.48, 2.7.7.6 | WD0024 or WD0658 or WD1303 | -
ATP diphosphate-lyase (cyclizing; 3',5'-cyclic-AMP-forming) | ATP <-> diphosphate(3-) + 3',5'-cyclic AMP(1-) | intracellular | 4.6.1.1 | MetaCyc_FBGN0003301_MONOMER or MetaCyc_FBGN0022710_MONOMER or MetaCyc_FBGN0029915_MONOMER or MetaCyc_FBGN0004852_MONOMER or MetaCyc_FBGN0024150_MONOMER or MetaCyc_FBGN0040507_MONOMER or MetaCyc_FBGN0052158_MONOMER or MetaCyc_FBGN0052301_MONOMER or MetaCyc_FBGN0052305_MONOMER or MetaCyc_FBGN0023416_MONOMER or MetaCyc_FBGN0040506_MONOMER or MetaCyc_FBGN0040508_MONOMER or MetaCyc_FBGN0040509_MONOMER or MetaCyc_FBGN0040510_MONOMER | -
adenosine 3',5'-phosphate 5'-nucleotidohydrolase | H2O + 3',5'-cyclic AMP(1-) <-> H(+) + AMP | intracellular | 3.1.4.17, 3.1.4.53 | MetaCyc_FBGN0259225_MONOMER | -
AMP:diphosphate phospho-D-ribosyltransferase | adenine + 5-phosphoribosyl diphosphate <-> diphosphate(3-) + AMP | intracellular | 2.4.2.7, 2.4.2.8 | MetaCyc_FBGN0000109_MONOMER | -
GMP:diphosphate 5-phospho-alpha-D-ribosyltransferase | guanine + 5-phosphoribosyl diphosphate <-> diphosphate(3-) + GMP(3-) | intracellular | 2.4.2.22, 2.4.2.7, 2.4.2.8 | - | -
Guanosine 5'-monophosphate phosphohydrolase | guanosine + phosphate <-> GMP(3-) + H2O | intracellular | 3.1.3.1, 3.1.3.2, 3.1.3.25, 3.1.3.31, 3.1.3.5, 3.1.3.6, 3.6.1.11 | WD1077 or MetaCyc_FBGN0052549_MONOMER or MetaCyc_FBGN0033538_MONOMER | -
ATP:GMP phosphotransferase | H(+) + GMP(3-) + ATP <-> GDP(2-) + ADP | intracellular | 2.7.4.8 | WD0439 or MetaCyc_FBGN0001624_MONOMER or MetaCyc_FBGN0243505_MONOMER or MetaCyc_FBGN0003177_MONOMER or MetaCyc_FBGN0013759_MONOMER or MetaCyc_FBGN0036099_MONOMER or MetaCyc_FBGN0034590_MONOMER or MetaCyc_FBGN0050021_MONOMER or MetaCyc_FBGN0250785_MONOMER | -
ATP:GDP phosphotransferase | H(+) + GTP + ADP <-> ATP + GDP(2-) | intracellular | 2.7.4.6, 2.7.4.8 | WD1183 or MetaCyc_FBGN0030573_MONOMER or MetaCyc_FBGN0000150_MONOMER or MetaCyc_FBGN0028997_MONOMER or MetaCyc_FBGN0039809_MONOMER | -
GTP:pyruvate 2-O-phosphotransferase | H(+) + pyruvate + GTP <-> H(+) + GDP(2-) + phosphoenolpyruvate | intracellular | 2.7.1.40 | WD1183 | -
GTP phosphohydrolase | H(+) + H2O + GTP <-> H(+) + GDP(2-) + phosphate | intracellular | 3.6.1.15, 3.6.1.3, 3.6.1.5, 3.6.5.-, 3.6.5.1, 3.6.5.2, 3.6.5.3, 3.6.5.4, 3.6.5.5, 3.6.5.6, 3.6.5.n1 | MetaCyc_FBGN0052776_MONOMER or MetaCyc_FBGN0037357_MONOMER or MetaCyc_FBGN0085437_MONOMER or MetaCyc_FBGN0032821_MONOMER or MetaCyc_FBGN0020278_MONOMER or MetaCyc_FBGN0039883_MONOMER or MetaCyc_FBGN0000115_MONOMER or MetaCyc_FBGN0000384_MONOMER or MetaCyc_FBGN0000556_MONOMER or MetaCyc_FBGN0000557_MONOMER or MetaCyc_FBGN0000559_MONOMER or MetaCyc_FBGN0001104_MONOMER or MetaCyc_FBGN0001105_MONOMER or MetaCyc_FBGN0001122_MONOMER or MetaCyc_FBGN0001123_MONOMER or MetaCyc_FBGN0002567_MONOMER or MetaCyc_FBGN0003205_MONOMER or MetaCyc_FBGN0003206_MONOMER or MetaCyc_FBGN0003392_MONOMER or MetaCyc_FBGN0003600_MONOMER or MetaCyc_FBGN0003884_MONOMER or MetaCyc_FBGN0003885_MONOMER or MetaCyc_FBGN0003886_MONOMER or MetaCyc_FBGN0003887_MONOMER or MetaCyc_FBGN0003888_MONOMER or MetaCyc_FBGN0003889_MONOMER or MetaCyc_FBGN0003890_MONOMER or MetaCyc_FBGN0004176_MONOMER or MetaCyc_FBGN0004435_MONOMER or MetaCyc_FBGN0004623_MONOMER or MetaCyc_FBGN0004636_MONOMER or MetaCyc_FBGN0004908_MONOMER or MetaCyc_FBGN0004921_MONOMER or MetaCyc_FBGN0005586_MONOMER or MetaCyc_FBGN0010097_MONOMER or MetaCyc_FBGN0010223_MONOMER or MetaCyc_FBGN0010333_MONOMER or MetaCyc_FBGN0010341_MONOMER or MetaCyc_FBGN0010348_MONOMER or MetaCyc_FBGN0010391_MONOMER or MetaCyc_FBGN0011509_MONOMER or MetaCyc_FBGN0011596_MONOMER or MetaCyc_FBGN0011710_MONOMER or MetaCyc_FBGN0013749_MONOMER or MetaCyc_FBGN0013750_MONOMER or MetaCyc_FBGN0014009_MONOMER or MetaCyc_FBGN0014010_MONOMER or MetaCyc_FBGN0014011_MONOMER or MetaCyc_FBGN0014020_MONOMER or MetaCyc_FBGN0014029_MONOMER or MetaCyc_FBGN0014380_MONOMER or MetaCyc_FBGN0015285_MONOMER or MetaCyc_FBGN0015286_MONOMER or MetaCyc_FBGN0015372_MONOMER or MetaCyc_FBGN0015789_MONOMER or MetaCyc_FBGN0015790_MONOMER or MetaCyc_FBGN0015791_MONOMER or MetaCyc_FBGN0015794_MONOMER or MetaCyc_FBGN0015795_MONOMER or MetaCyc_FBGN0015796_MONOMER or MetaCyc_FBGN0015797_MONOMER or MetaCyc_FBGN0016693_MONOMER or MetaCyc_FBGN0016700_MONOMER or MetaCyc_FBGN0016701_MONOMER or MetaCyc_FBGN0020255_MONOMER or MetaCyc_FBGN0020443_MONOMER or MetaCyc_FBGN0020907_MONOMER or MetaCyc_FBGN0023510_MONOMER or MetaCyc_FBGN0024182_MONOMER or MetaCyc_FBGN0024556_MONOMER or MetaCyc_FBGN0025382_MONOMER or MetaCyc_FBGN0025806_MONOMER or MetaCyc_FBGN0026259_MONOMER or MetaCyc_FBGN0026361_MONOMER or MetaCyc_FBGN0026362_MONOMER or MetaCyc_FBGN0026479_MONOMER or MetaCyc_FBGN0027375_MONOMER or MetaCyc_FBGN0027836_MONOMER or MetaCyc_FBGN0028380_MONOMER or MetaCyc_FBGN0028433_MONOMER or MetaCyc_FBGN0029870_MONOMER or MetaCyc_FBGN0029959_MONOMER or MetaCyc_FBGN0030011_MONOMER or MetaCyc_FBGN0030088_MONOMER or MetaCyc_FBGN0030142_MONOMER or MetaCyc_FBGN0030200_MONOMER or MetaCyc_FBGN0030391_MONOMER or MetaCyc_FBGN0031090_MONOMER or MetaCyc_FBGN0031882_MONOMER or MetaCyc_FBGN0031906_MONOMER or MetaCyc_FBGN0032782_MONOMER or MetaCyc_FBGN0033184_MONOMER or MetaCyc_FBGN0033272_MONOMER or MetaCyc_FBGN0033756_MONOMER or MetaCyc_FBGN0034434_MONOMER or MetaCyc_FBGN0034446_MONOMER or MetaCyc_FBGN0034627_MONOMER or MetaCyc_FBGN0034931_MONOMER or MetaCyc_FBGN0035155_MONOMER or MetaCyc_FBGN0035255_MONOMER or MetaCyc_FBGN0035711_MONOMER or MetaCyc_FBGN0035733_MONOMER or MetaCyc_FBGN0035866_MONOMER or MetaCyc_FBGN0036497_MONOMER or MetaCyc_FBGN0036980_MONOMER or MetaCyc_FBGN0037364_MONOMER or MetaCyc_FBGN0037391_MONOMER or MetaCyc_FBGN0037647_MONOMER or MetaCyc_FBGN0037754_MONOMER or MetaCyc_FBGN0038565_MONOMER or MetaCyc_FBGN0038915_MONOMER or MetaCyc_FBGN0038916_MONOMER or MetaCyc_FBGN0038947_MONOMER or MetaCyc_FBGN0039189_MONOMER or MetaCyc_FBGN0039213_MONOMER or MetaCyc_FBGN0039532_MONOMER or MetaCyc_FBGN0039566_MONOMER or MetaCyc_FBGN0039588_MONOMER or MetaCyc_FBGN0039889_MONOMER or MetaCyc_FBGN0039966_MONOMER or MetaCyc_FBGN0040370_MONOMER or MetaCyc_FBGN0041191_MONOMER or MetaCyc_FBGN0042712_MONOMER or MetaCyc_FBGN0051118_MONOMER or MetaCyc_FBGN0051159_MONOMER or MetaCyc_FBGN0052396_MONOMER or MetaCyc_FBGN0052670_MONOMER or MetaCyc_FBGN0052671_MONOMER or MetaCyc_FBGN0052673_MONOMER or MetaCyc_FBGN0053158_MONOMER or MetaCyc_FBGN0058068_MONOMER or MetaCyc_FBGN0067052_MONOMER or MetaCyc_FBGN0083940_MONOMER or MetaCyc_FBGN0085419_MONOMER or MetaCyc_FBGN0086250_MONOMER or MetaCyc_FBGN0086913_MONOMER or MetaCyc_FBGN0087040_MONOMER or MetaCyc_FBGN0243517_MONOMER or MetaCyc_FBGN0015793_MONOMER or MetaCyc_FBGN0025836_MONOMER or MetaCyc_FBGN0086901_MONOMER or MetaCyc_FBGN0259169_MONOMER or MetaCyc_FBGN0086356_MONOMER or MetaCyc_FBGN0045843_MONOMER or MetaCyc_FBGN0030893_MONOMER or MetaCyc_FBGN0030286_MONOMER | -

Subsystem: Purine metabolism